tunicamycin biosynthesis in Bacteroides caecimuris
Subsystem of I48 (AGStecher/OMM12-Resource), a genome-scale metabolic model of Bacteroides caecimuris. It holds 30 reactions and 3 genes.

reaction | equation | compartment | EC | gene rule | PMID
rxn00076_c0: NAD+ phosphohydrolase | H2O + NAD => 2 H+ + AMP + Nicotinamide ribonucleotide | cytosol | 3.6.1.9, 3.6.1.19 | QQR16841_1 or QQR19087_1 | -
rxn01670_c0: Nicotinamide ribonucleotide phosphohydrolase | H2O + Nicotinamide ribonucleotide => Phosphate + N-Ribosylnicotinamide | cytosol | 3.1.3.5 | QQR18680_1 | -
rxn00121_c0: FAD nucleotidohydrolase | H2O + FAD => 2 H+ + AMP + FMN | cytosol | 3.6.1.9, 3.6.1.19 | QQR16841_1 or QQR19087_1 | -
rxn00132_c0: Adenosine 5'-monophosphate phosphohydrolase | H2O + AMP => Phosphate + Adenosine | cytosol | 3.1.3.5 | QQR18680_1 | -
rxn00212_c0: UDP-glucose glucophosphohydrolase | H2O + UDP-glucose => 2 H+ + UMP + Glucose-1-phosphate | cytosol | 3.6.1.9, 3.6.1.19 | QQR16841_1 or QQR19087_1 | -
rxn00708_c0: Uridine 5'-monophosphate phosphohydrolase | H2O + UMP => Phosphate + Uridine | cytosol | 3.1.3.5 | QQR18680_1 | -
rxn00301_c0: GTP diphosphohydrolase (diphosphate-forming) | H2O + GTP => 2 H+ + PPi + GMP | cytosol | 3.6.1.9, 3.6.1.19 | QQR16841_1 or QQR19087_1 | -
rxn00913_c0: Guanosine 5'-monophosphate phosphohydrolase | H2O + GMP => Phosphate + Guanosine | cytosol | 3.1.3.5 | QQR18680_1 | -
rxn00359_c0: 3'-phosphoadenylyl-sulfate sulfohydrolase | H2O + 3-phosphoadenylylsulfate => 2 H+ + Adenosine 3-5-bisphosphate + Sulfate | cytosol | 3.6.1.9, 3.6.1.19 | QQR16841_1 or QQR19087_1 | -
rxn00363_c0: Cytidine-5'-monophosphate phosphohydrolase | H2O + CMP => Phosphate + Cytidine | cytosol | 3.1.3.5 | QQR18680_1 | -
rxn00463_c0: Uridine triphosphate pyrophosphohydrolase | H2O + UTP => 2 H+ + PPi + UMP | cytosol | 3.6.1.9, 3.6.1.19 | QQR16841_1 or QQR19087_1 | -
rxn00514_c0: Inosine 5'-triphosphate pyrophosphohydrolase | H2O + ITP => 2 H+ + PPi + IMP | cytosol | 3.6.1.9, 3.6.1.19 | QQR16841_1 or QQR19087_1 | -
rxn00831_c0: Inosine 5'-monophosphate phosphohydrolase | H2O + IMP => Phosphate + Inosine | cytosol | 3.1.3.5 | QQR18680_1 | -
rxn01145_c0: Thymidylate 5'-phosphohydrolase | H2O + dTMP => Phosphate + Thymidine | cytosol | 3.1.3.5 | QQR18680_1 | -
rxn01218_c0: 2'-Deoxycytidine 5'-monophosphate phosphohydrolase | H2O + dCMP => Phosphate + Deoxycytidine | cytosol | 3.1.3.5 | QQR18680_1 | -
rxn01351_c0: 2'-Deoxyguanosine 5'-triphosphate diphosphohydrolase | H2O + dGTP => 2 H+ + PPi + dGMP | cytosol | 3.6.1.9, 3.6.1.19 | QQR16841_1 or QQR19087_1 | -
rxn01445_c0: 2'-Deoxyguanosine 5'-monophosphate phosphohydrolase | H2O + dGMP => Phosphate + Deoxyguanosine | cytosol | 3.1.3.5 | QQR18680_1 | -
rxn01507_c0: 2'-Deoxyadenosine 5'-monophosphate phosphohydrolase | H2O + dAMP => Phosphate + Deoxyadenosine | cytosol | 3.1.3.5 | QQR18680_1 | -
rxn01519_c0: dUTP nucleotidohydrolase | H2O + dUTP => 2 H+ + PPi + dUMP | cytosol | 3.6.1.9, 3.6.1.19 | QQR16841_1 or QQR19087_1 | -
rxn01521_c0: 2'-Deoxyuridine 5'-monophosphate phosphohydrolase | H2O + dUMP => Phosphate + Deoxyuridine | cytosol | 3.1.3.5 | QQR18680_1 | -
rxn01962_c0: XTP pyrophosphohydrolase | H2O + XTP => 2 H+ + PPi + XMP | cytosol | 3.6.1.9, 3.6.1.19 | QQR16841_1 or QQR19087_1 | -
rxn01961_c0: Xanthosine 5'-phosphate phosphohydrolase | H2O + XMP => Phosphate + Xanthosine | cytosol | 3.1.3.5 | QQR18680_1 | -
rxn02154_c0: Deamino-NAD+ nucleotidohydrolase | H2O + Deamido-NAD => 2 H+ + AMP + Nicotinate ribonucleotide | cytosol | 3.6.1.9, 3.6.1.19 | QQR16841_1 or QQR19087_1 | -
rxn02400_c0: Nicotinate D-ribonucleotide phosphohydrolase | H2O + Nicotinate ribonucleotide => Phosphate + Nicotinate D-ribonucleoside | cytosol | 3.1.3.5 | QQR18680_1 | -
rxn02176_c0: Dephospho-CoA nucleotidohydrolase | H2O + Dephospho-CoA => 2 H+ + AMP + Phosphopantetheine | cytosol | 3.6.1.9, 3.6.1.19 | QQR16841_1 or QQR19087_1 | -
rxn02518_c0: 2'-Deoxyinosine-5'-triphosphate pyrophosphohydrolase | H2O + dITP => 2 H+ + PPi + dIMP | cytosol | 3.6.1.9, 3.6.1.19 | QQR16841_1 or QQR19087_1 | -
rxn09010_c0: 5'-nucleotidase (dIMP) | H2O + dIMP => Phosphate + Deoxyinosine | cytosol | 3.1.3.5 | QQR18680_1 | -
rxn05050_c0: 5'-ribonucleotide phosphohydrolase | H2O + 5'-Ribonucleotide => H+ + Phosphate + Ribonucleoside | cytosol | 3.1.3.5 | QQR18680_1 | -
rxn05763_c0: Dinucleotide nucleotidohydrolase | H2O + Dinucleotide => 2 Mononucleotide | cytosol | 3.6.1.9, 3.6.1.19 | QQR16841_1 or QQR19087_1 | -
rxn11771_c0: inosine triphosphate pyrophosphatase | H2O + 6-Thioinosine-5'-triphosphate => H+ + PPi + 6-Thioinosine 5'-monophosphate | cytosol | 3.6.1.9, 3.6.1.19 | QQR16841_1 or QQR19087_1 | -

Genes: QQR16841_1, QQR19087_1, QQR18680_1